Nicotinate and nicotinamide metabolism in Corynebacterium resistens (strain DSM 45100 / JCM 12819 / GTC 2026)
Subsystem of Path2Models BMID000000140342, a genome-scale metabolic model of Corynebacterium resistens (strain DSM 45100 / JCM 12819 / GTC 2026). It holds 16 reactions and 16 genes.
The model assigns no subsystems; reactions are grouped by the KEGG pathway of their KEGG reaction, so a group may be only a fragment of its pathway. Arrows are two-way because the pipeline did not curate directions.

reaction | equation | compartment | EC | gene rule | PMID
MNXR55871_i: glycerone phosphate:iminosuccinate alkyltransferase (cyclizing) | Iminoaspartate + glycerone phosphate <-> 2 H2O + quinolinate(2-) + phosphate | intracellular | 2.5.1.72 | CRES_2080 or MetaCyc_GIVW_2124_MONOMER | -
MNXR55770_i: Nicotinate-nucleotide:pyrophosphate phosphoribosyltransferase (carboxylating) | 2 H(+) + 5-phosphoribosyl diphosphate + quinolinate(2-) <-> diphosphate(3-) + CO(2) + nicotinate beta-D-ribonucleotide | intracellular | 2.4.2.19 | CRES_2081 or MetaCyc_GIVW_2125_MONOMER | -
MNXR3870_i: Nicotinate D-ribonucleotide phosphohydrolase | nicotinate beta-D-ribonucleotide + H2O <-> beta-D-ribosylnicotinate + phosphate | intracellular | 3.1.3.5 | CRES_1125 | -
MNXR3856_i: Nicotinate D-ribonucleoside:orthophosphate ribosyltransferase | H(+) + nicotinate + alpha-D-ribose 1-phosphate(2-) <-> beta-D-ribosylnicotinate + phosphate | intracellular | 2.4.2.1 | CRES_1766 | -
MNXR3836_i: ATP:nicotinamide-nucleotide adenylyltransferase | H(+) + nicotinate beta-D-ribonucleotide + ATP <-> diphosphate(3-) + deamido-NAD(2-) | intracellular | 2.7.7.1, 2.7.7.18 | CRES_0647 or MetaCyc_GIVW_666_MONOMER | -
MNXR3769_i: deamido-NAD+:ammonia ligase (AMP-forming) | H(+) + diphosphate(3-) + AMP + NAD(+) <-> NH4(+) + ATP + deamido-NAD(2-) | intracellular | 6.3.1.5, 6.3.5.1 | CRES_0411 or MetaCyc_GIVW_425_MONOMER | -
MNXR33034_i: Deamido-NAD+:L-glutamine amido-ligase (AMP-forming) | H2O + ATP + deamido-NAD(2-) + L-glutamine zwitterion <-> H(+) + diphosphate(3-) + AMP + NAD(+) + L-glutamate | intracellular | 6.3.1.5, 6.3.5.1 | CRES_0411 or MetaCyc_GIVW_425_MONOMER | -
MNXR3827_i: ATP:nicotinamide-nucleotide adenylyltransferase | H(+) + ATP + beta-nicotinamide D-ribonucleotide <-> diphosphate(3-) + NAD(+) | intracellular | 2.7.7.1, 2.7.7.18 | CRES_0647 | -
MNXR3759_i: ATP:NAD+ 2'-phosphotransferase | H(+) + NADP(+) + ADP <-> ATP + NAD(+) | intracellular | 2.7.1.23 | CRES_0963 or MetaCyc_GIVW_987_MONOMER | -
MNXR3771_i: NADPH:NAD+ oxidoreductase | NADPH + NAD(+) <-> NADH(2-) + NADP(+) | intracellular | 1.6.1.1, 1.6.1.2 | CRES_0963 | -
MNXR3767_i: NADP+ 2'-phosphohydrolase | H2O + NADP(+) <-> NAD(+) + phosphate | intracellular | 3.1.3.- | - | -
MNXR3745_i: NAD+ phosphohydrolase | H2O + NAD(+) <-> 2 H(+) + AMP + beta-nicotinamide D-ribonucleotide | intracellular | 3.6.1.22, 3.6.1.9, 6.5.1.2 | MetaCyc_GIVW_1151_MONOMER | -
MNXR15016_i: Nicotinamide ribonucleotide phosphohydrolase | H2O + beta-nicotinamide D-ribonucleotide <-> beta-nicotinamide D-riboside + phosphate | intracellular | 3.1.3.5 | CRES_1125 or MetaCyc_GIVW_1151_MONOMER | -
MNXR4360_i: N-Ribosylnicotinamide:orthophosphate ribosyltransferase | H(+) + nicotinamide + alpha-D-ribose 1-phosphate(2-) <-> beta-nicotinamide D-riboside + phosphate | intracellular | 2.4.2.1 | CRES_1766 | -
MNXR55749_i: Nicotinate D-ribonucleotide:diphosphate phosphoribosyltransferase | H(+) + nicotinate + 5-phosphoribosyl diphosphate <-> diphosphate(3-) + nicotinate beta-D-ribonucleotide | intracellular | 2.4.2.11 | CRES_0428 or MetaCyc_GIVW_442_MONOMER | -
MNXR55085_i: L-aspartate:oxygen oxidoreductase | H(+) + hydrogen peroxide + Iminoaspartate <-> dioxygen + L-aspartate(1-) | intracellular | 1.4.3.16 | MetaCyc_GIVW_2015_MONOMER | -

Genes: CRES_2080, MetaCyc_GIVW_2124_MONOMER, CRES_2081, MetaCyc_GIVW_2125_MONOMER, CRES_1125, CRES_1766, CRES_0647, MetaCyc_GIVW_666_MONOMER, CRES_0411, MetaCyc_GIVW_425_MONOMER, CRES_0428, MetaCyc_GIVW_442_MONOMER, MetaCyc_GIVW_1151_MONOMER, CRES_0963, MetaCyc_GIVW_987_MONOMER, MetaCyc_GIVW_2015_MONOMER